One subsystem of AGORA2 Mycobacterium abscessus 5S 1212, a genome-scale metabolic model of Mycobacterium abscessus 5S 1212, version 2.01: 144 reactions and 24 genes.
Reactions are grouped by the subsystem they have in other AGORA2 strains.

reaction | equation | compartment | EC | gene rule | PMID
1-tetradecanoyl-sn-glycerol 3-phosphate O-acyltransferase (n-C12:0) | 1-acyl-sn-glycerol 3-phosphate(2-) + Dodecanoyl-ACP (n-C12:0ACP) => acyl carrier protein + 1,2-didodecanoyl-sn-glycerol 3-phosphate | cytoplasm | 2.3.1.51 | HJ86_RS05460 or HJ86_RS05455 or HJ86_RS18990 or HJ86_RS25180 or HJ86_RS0125685 | -
2-methylbutanoyl-CoA[acyl-carrier-protein] transferase | 2-methylbutanoyl-CoA(4-) + acyl carrier protein <=> 2-methylbutanoyl-ACP,2-methylbutyryl-ACP + CoA | cytoplasm | 2.3.1.180 | HJ86_RS18760 or HJ86_RS19590 or HJ86_RS18145 or HJ86_RS18615 | -
14-methyl-hexa-decanoyl-ACP[acyl-carrier-protein] transferase | 14-methyl-hexa-decanoyl-ACP + CoA <=> acyl carrier protein + fa12coa,Anteiso-C17:0 CoA Anteisoheptadecanoyl-CoA | cytoplasm | 2.3.1.180 | HJ86_RS18760 or HJ86_RS19590 or HJ86_RS18145 or HJ86_RS18615 | -
12-methyl-tetra-decanoyl-ACP[acyl-carrier-protein] transferase | 12-methyl-tetra-decanoyl-ACP + CoA <=> acyl carrier protein + fa4coa,Anteiso-C15:0 CoA Anteisopentadecanoyl-CoA | cytoplasm | 2.3.1.180 | HJ86_RS18615 or HJ86_RS18145 or HJ86_RS18760 or HJ86_RS19590 | -
2-methylpropionyl-CoA[acyl-carrier-protein] transferase | acyl carrier protein + isobutyryl-CoA(4-) <=> 2-methylpropionyl-ACP,isobutyryl-ACP + CoA | cytoplasm | 2.3.1.180 | HJ86_RS18145 or HJ86_RS18615 or HJ86_RS18760 or HJ86_RS19590 | -
14-methyl-pentadecanoyl-ACP[acyl-carrier-protein] transferase | 14-methyl-pentadecanoyl-ACP + CoA <=> acyl carrier protein + fa6coa,Iso-C16:0 CoA Isohexadecanoyl-CoA | cytoplasm | 2.3.1.180 | HJ86_RS19590 or HJ86_RS18760 or HJ86_RS18615 or HJ86_RS18145 | -
15-methyl-hexa-decanoyl-ACP[acyl-carrier-protein] transferase | 15-methyl-hexa-decanoyl-ACP + CoA <=> acyl carrier protein + fa11coa, Iso-C17:0 CoA Isoheptadecanoyl-CoA | cytoplasm | 2.3.1.180 | HJ86_RS19590 or HJ86_RS18760 or HJ86_RS18145 or HJ86_RS18615 | -
13-methyl-tetra-decanoyl-ACP[acyl-carrier-protein] transferase | 13-methyl-tetra-decanoyl-ACP + CoA <=> acyl carrier protein + fa3coa,Iso-C15:0 CoA Isopentadecanoyl-CoA | cytoplasm | 2.3.1.180 | HJ86_RS18760 or HJ86_RS19590 or HJ86_RS18145 or HJ86_RS18615 | -
12-methyl-tridecanoyl-ACP[acyl-carrier-protein] transferase | 12-methyl-tridecanoyl-ACP + CoA <=> acyl carrier protein + fa1coa,Iso-C14:0 CoA Isotetradecanoyl-CoA | cytoplasm | 2.3.1.180 | HJ86_RS18760 or HJ86_RS19590 or HJ86_RS18145 or HJ86_RS18615 | -
3-methylbutanoyl-CoA[acyl-carrier-protein] transferase | acyl carrier protein + Isovaleryl-CoA <=> 3-methylbutanoyl-ACP,isovaleryl-ACP + CoA | cytoplasm | 2.3.1.180 | HJ86_RS19590 or HJ86_RS18760 or HJ86_RS18615 or HJ86_RS18145 | -
hexadecanoyl-ACP[acyl-carrier-protein] transferase | CoA + Palmitoyl-ACP (n-C16:0ACP) <=> acyl carrier protein + Palmitoyl-CoA (n-C16:0CoA) | cytoplasm | 2.3.1.180 | HJ86_RS18615 or HJ86_RS18145 or HJ86_RS19590 or HJ86_RS18760 | -
stearyl-ACP[acyl-carrier-protein] transferase | CoA + Octadecanoyl-ACP (n-C18:0ACP) <=> acyl carrier protein + Stearoyl-CoA (n-C18:0CoA) | cytoplasm | 2.3.1.180 | HJ86_RS18760 or HJ86_RS19590 or HJ86_RS18145 or HJ86_RS18615 | -
tetradecanoyl-ACP[acyl-carrier-protein] transferase | CoA + Myristoyl-ACP (n-C14:0ACP) <=> acyl carrier protein + Tetradecanoyl-CoA (n-C14:0CoA) | cytoplasm | 2.3.1.180 | HJ86_RS18615 or HJ86_RS18145 or HJ86_RS18760 or HJ86_RS19590 | -
myristoyl-1-acylglycerol-3-phosphate O-acyltransferase | 1-tetradecanoyl-sn-glycerol 3-phosphate + Tetradecanoyl-CoA (n-C14:0CoA) => CoA + 1,2-ditetradecanoyl-sn-glycerol 3-phosphate | cytoplasm | 2.3.1.51 | HJ86_RS25180 or HJ86_RS0125685 or HJ86_RS18990 or HJ86_RS05455 or HJ86_RS05460 | -
CDP-diacylglycerol synthetase (n-C14:0) | CTP + H+ + 1,2-ditetradecanoyl-sn-glycerol 3-phosphate => CDP-1,2-ditetradecanoylglycerol + Diphosphate | cytoplasm | 2.7.7.41 | HJ86_RS15140 | -
Phosphatidylglycerol synthase (n-C14:0) | CDP-1,2-ditetradecanoylglycerol + Glycerol 3-phosphate => CMP + H+ + Phosphatidylglycerophosphate (ditetradecanoyl, n-C14:0) | cytoplasm | 2.7.8.5 | HJ86_RS17305 or HJ86_RS15690 or HJ86_RS03995 | -
Phosphatidylserine syntase (n-C14:0) | CDP-1,2-ditetradecanoylglycerol + L-serine => CMP + H+ + phosphatidylserine (ditetradecanoyl, n-C14:0) | cytoplasm | 2.7.8.8 | HJ86_RS01510 | -
Phosphatidylserine decarboxylase (n-C14:0) | H+ + phosphatidylserine (ditetradecanoyl, n-C14:0) => CO2 + phosphatidylethanolamine (ditetradecanoyl, n-C14:0) | cytoplasm | 4.1.1.65 | HJ86_RS01515 | -
stearoyl-1-acylglycerol-3-phosphate O-acyltransferase | 1-octadecanoyl-sn-glycerol 3-phosphate + Stearoyl-CoA (n-C18:0CoA) => CoA + 1,2-dioctadecanoyl-sn-glycerol 3-phosphate | cytoplasm | 2.3.1.51 | HJ86_RS05460 or HJ86_RS05455 or HJ86_RS18990 or HJ86_RS25180 or HJ86_RS0125685 | -
CDP-diacylglycerol synthetase (n-C18:0) | CTP + H+ + 1,2-dioctadecanoyl-sn-glycerol 3-phosphate => CDP-1,2-dioctadecanoylglycerol + Diphosphate | cytoplasm | 2.7.7.41 | HJ86_RS15140 | -
Phosphatidylglycerol synthase (n-C18:0) | CDP-1,2-dioctadecanoylglycerol + Glycerol 3-phosphate => CMP + H+ + Phosphatidylglycerophosphate (dioctadecanoyl, n-C18:0) | cytoplasm | 2.7.8.5 | HJ86_RS03995 or HJ86_RS15690 or HJ86_RS17305 | -
phosphatidylglycerol phosphate phosphatase (n-C18:0) | H2O + Phosphatidylglycerophosphate (dioctadecanoyl, n-C18:0) => Phosphatidylglycerol (dioctadecanoyl, n-C18:0) + phosphate | cytoplasm | 3.1.3.27 | - | -
stearoyl-cardiolipin synthase | 2 Phosphatidylglycerol (dioctadecanoyl, n-C18:0) <=> cardiolipin (tetraoctadecanoyl, n-C18:0) + Glycerol | cytoplasm | 2.7.8.- | - | -
anteisoheptadecanoyl-cardiolipin synthase | 2 Phosphatidylglycerol (14-methyl-hexadecanoyl, anteiso-C17) <=> cardiolipin (14-methyl-hexadecanoyl, anteiso-C17) + Glycerol | cytoplasm | 2.7.8.- | - | -
isoheptadecanoyl-cardiolipin synthase | 2 Phosphatidylglycerol (15-methyl-hexadecanoyl, iso-C17) <=> cardiolipin (15-methyl-hexadecanoyl, iso-C17) + Glycerol | cytoplasm | 2.7.8.- | - | -
Glycerol Kinase | ATP + Glycerol => ADP + Glycerol 3-phosphate + H+ | cytoplasm | 2.7.1.30 | HJ86_RS00435 | -
anteisoheptadecanoyl-glycerol-3-phosphate O-acyltransferase | fa12coa,Anteiso-C17:0 CoA Anteisoheptadecanoyl-CoA + Glycerol 3-phosphate => 1-anteisoheptadecanoyl-sn-glycerol 3-phosphate (14-methyl-hexadecanoyl, anteiso-C17) + CoA | cytoplasm | 2.3.1.15 | - | -
anteisoheptadecanoyl-1-acylglycerol-3-phosphate O-acyltransferase | 1-anteisoheptadecanoyl-sn-glycerol 3-phosphate (14-methyl-hexadecanoyl, anteiso-C17) + fa12coa,Anteiso-C17:0 CoA Anteisoheptadecanoyl-CoA => CoA + 1,2-dianteisoheptadecanoyl-sn-glycerol 3-phosphate (14-methyl-hexadecanoyl, anteiso-C17) | cytoplasm | 2.3.1.51 | HJ86_RS25180 or HJ86_RS0125685 or HJ86_RS05455 or HJ86_RS05460 or HJ86_RS18990 | -
anteisoheptadecanoyl-phosphatidate cytidylyltransferase | CTP + H+ + 1,2-dianteisoheptadecanoyl-sn-glycerol 3-phosphate (14-methyl-hexadecanoyl, anteiso-C17) => CDP-1,2-dianteisoheptadecanoylglycerol (14-methyl-hexadecanoyl, anteiso-C17) + Diphosphate | cytoplasm | 2.7.7.41 | HJ86_RS15140 | -
anteisoheptadecanoyl-CDPdiacylglycerolsn-glycerol-3-phosphate 3-phosphatidyltransferase | CDP-1,2-dianteisoheptadecanoylglycerol (14-methyl-hexadecanoyl, anteiso-C17) + Glycerol 3-phosphate => CMP + H+ + Phosphatidylglycerophosphate (14-methyl-hexadecanoyl, anteiso-C17) | cytoplasm | 2.7.8.5 | HJ86_RS03995 or HJ86_RS15690 or HJ86_RS17305 | -
anteisoheptadecanoyl-Phosphatidylglycerophosphate phosphohydrolase | H2O + Phosphatidylglycerophosphate (14-methyl-hexadecanoyl, anteiso-C17) => Phosphatidylglycerol (14-methyl-hexadecanoyl, anteiso-C17) + phosphate | cytoplasm | 3.1.3.27 | - | -
anteisoheptadecanoyl-CDPdiacylglycerol-serine O-phosphatidyltransferase | CDP-1,2-dianteisoheptadecanoylglycerol (14-methyl-hexadecanoyl, anteiso-C17) + L-serine => CMP + H+ + Phosphatidylserine (14-methyl-hexadecanoyl, anteiso-C17) | cytoplasm | 2.7.8.8 | HJ86_RS01510 | -
anteisoheptadecanoyl-phosphatidylserine decarboxylase | H+ + Phosphatidylserine (14-methyl-hexadecanoyl, anteiso-C17) => CO2 + Phosphatidylethanolamine (14-methyl-hexadecanoyl, anteiso-C17) | cytoplasm | 4.1.1.65 | HJ86_RS01515 | -
anteisoheptadecanoyl-phosphatidic acid phosphatase | H2O + 1,2-dianteisoheptadecanoyl-sn-glycerol 3-phosphate (14-methyl-hexadecanoyl, anteiso-C17) => 1,2-Dianteisoheptadecanoyl-sn-glycerol + phosphate | cytoplasm | 3.1.3.4 | - | -
anteisoheptadecanoyl-UDP-glucosyltransferase (monoglucosyl) | 1,2-Dianteisoheptadecanoyl-sn-glycerol + UDPglucose <=> H+ + Monoglucosyl-1,2 dianteisoheptadecanoylglycerol + UDP | cytoplasm | - | - | -
anteisoheptadecanoyl-UDP-glucosyltransferase (diglucosyl) | Monoglucosyl-1,2 dianteisoheptadecanoylglycerol + UDPglucose <=> Diglucosyl-1,2 dianteisoheptadecanoylglycerol + H+ + UDP | cytoplasm | - | - | -
isoheptadecanoyl-glycerol-3-phosphate O-acyltransferase | Glycerol 3-phosphate + fa11coa, Iso-C17:0 CoA Isoheptadecanoyl-CoA => 1-isoheptadecanoyl-sn-glycerol 3-phosphate (15-methyl-hexadecanoyl, iso-C17) + CoA | cytoplasm | 2.3.1.15 | - | -
isoheptadecanoyl-1-acylglycerol-3-phosphate O-acyltransferase | 1-isoheptadecanoyl-sn-glycerol 3-phosphate (15-methyl-hexadecanoyl, iso-C17) + fa11coa, Iso-C17:0 CoA Isoheptadecanoyl-CoA => CoA + 1,2-diisoheptadecanoyl-sn-glycerol 3-phosphate (15-methyl-hexadecanoyl, iso-C17) | cytoplasm | 2.3.1.51 | HJ86_RS25180 or HJ86_RS0125685 or HJ86_RS05460 or HJ86_RS05455 or HJ86_RS18990 | -
isoheptadecanoyl-phosphatidate cytidylyltransferase | CTP + H+ + 1,2-diisoheptadecanoyl-sn-glycerol 3-phosphate (15-methyl-hexadecanoyl, iso-C17) => CDP-1,2-diisoheptadecanoylglycerol (15-methyl-hexadecanoyl, iso-C17) + Diphosphate | cytoplasm | 2.7.7.41 | HJ86_RS15140 | -
isoheptadecanoyl-CDPdiacylglycerolsn-glycerol-3-phosphate 3-phosphatidyltransferase | CDP-1,2-diisoheptadecanoylglycerol (15-methyl-hexadecanoyl, iso-C17) + Glycerol 3-phosphate => CMP + H+ + Phosphatidylglycerophosphate (15-methyl-hexadecanoyl, iso-C17) | cytoplasm | 2.7.8.5 | HJ86_RS17305 or HJ86_RS15690 or HJ86_RS03995 | -
isoheptadecanoyl-Phosphatidylglycerophosphate phosphohydrolase | H2O + Phosphatidylglycerophosphate (15-methyl-hexadecanoyl, iso-C17) => Phosphatidylglycerol (15-methyl-hexadecanoyl, iso-C17) + phosphate | cytoplasm | 3.1.3.27 | - | -
isoheptadecanoyl-CDPdiacylglycerol-serine O-phosphatidyltransferase | CDP-1,2-diisoheptadecanoylglycerol (15-methyl-hexadecanoyl, iso-C17) + L-serine => CMP + H+ + Phosphatidylserine (15-methyl-hexadecanoyl, iso-C17) | cytoplasm | 2.7.8.8 | HJ86_RS01510 | -
isoheptadecanoyl-phosphatidylserine decarboxylase | H+ + Phosphatidylserine (15-methyl-hexadecanoyl, iso-C17) => CO2 + Phosphatidylethanolamine (15-methyl-hexadecanoyl, iso-C17) | cytoplasm | 4.1.1.65 | HJ86_RS01515 | -
isoheptadecanoyl-phosphatidic acid phosphatase | H2O + 1,2-diisoheptadecanoyl-sn-glycerol 3-phosphate (15-methyl-hexadecanoyl, iso-C17) => 1,2-Diisoheptadecanoyl-sn-glycerol + phosphate | cytoplasm | 3.1.3.4 | - | -
glycerol-3-phosphate cytidylyltransferase | CTP + Glycerol 3-phosphate + H+ => CDPglycerol + Diphosphate | cytoplasm | 2.7.7.39 | - | -
Glycerol-3-Phosphate Dehydrogenase (NAD) | Glycerol 3-phosphate + NAD+ <=> Dihydroxyacetone phosphate + H+ + NADH | cytoplasm | 1.1.1.94 | HJ86_RS14590 or HJ86_RS11190 | -
Alkaline Phosphatase | Dihydroxyacetone phosphate + H2O => glycerone + phosphate | cytoplasm | 3.1.3.1 | HJ86_RS05815 | -
glycerol-3-phosphate dehydrogenase (NADP) | Glycerol 3-phosphate + NADP+ => Dihydroxyacetone phosphate + H+ + NADPH | cytoplasm | 1.1.1.94 | HJ86_RS11190 or HJ86_RS14590 | -
Phosphatidylglycerol synthase (n-C12:0) | CDP-1,2-didodecanoylglycerol + Glycerol 3-phosphate => CMP + H+ + Phosphatidylglycerophosphate (didodecanoyl, n-C12:0) | cytoplasm | 2.7.8.5 | HJ86_RS17305 or HJ86_RS03995 or HJ86_RS15690 | -
Phosphatidylglycerol synthase (n-C14:1) | CDP-1,2-ditetradec-7-enoylglycerol + Glycerol 3-phosphate => CMP + H+ + Phosphatidylglycerophosphate (ditetradec-7-enoyl, n-C14:1) | cytoplasm | 2.7.8.5 | HJ86_RS15690 or HJ86_RS03995 or HJ86_RS17305 | -
Phosphatidylglycerol synthase (n-C16:0) | CDP-1,2-dihexadecanoylglycerol + Glycerol 3-phosphate => CMP + H+ + Phosphatidylglycerophosphate (dihexadecanoyl, n-C16:0) | cytoplasm | 2.7.8.5 | HJ86_RS15690 or HJ86_RS03995 or HJ86_RS17305 | -
Phosphatidylglycerol synthase (n-C16:1) | CDP-1,2-dihexadec-9-enoylglycerol + Glycerol 3-phosphate => CMP + H+ + Phosphatidylglycerophosphate (dihexadec-9-enoyl, n-C16:1) | cytoplasm | 2.7.8.5 | HJ86_RS17305 or HJ86_RS03995 or HJ86_RS15690 | -
Phosphatidylglycerol synthase (n-C18:1) | CDP-1,2-dioctadec-11-enoylglycerol + Glycerol 3-phosphate => CMP + H+ + Phosphatidylglycerophosphate (dioctadec-11-enoyl, n-C18:1) | cytoplasm | 2.7.8.5 | HJ86_RS03995 or HJ86_RS15690 or HJ86_RS17305 | -
anteisopentadecanoyl-CDPdiacylglycerolsn-glycerol-3-phosphate 3-phosphatidyltransferase | CDP-1,2-dianteisopentadecanoylglycerol (12-methyl-tetradecanoyl, anteiso-C15) + Glycerol 3-phosphate => CMP + H+ + Phosphatidylglycerophosphate (12-methyl-tetradecanoyl, anteiso-C15) | cytoplasm | 2.7.8.5 | HJ86_RS17305 or HJ86_RS15690 or HJ86_RS03995 | -
isotetradecanoyl-CDPdiacylglycerolsn-glycerol-3-phosphate 3-phosphatidyltransferase | CDP-1,2-diisotetradecanoylglycerol (12-methyl-tridecanoyl, iso-C14) + Glycerol 3-phosphate => CMP + H+ + Phosphatidylglycerophosphate (12-methyltridecanoyl, iso-C14) | cytoplasm | 2.7.8.5 | HJ86_RS17305 or HJ86_RS03995 or HJ86_RS15690 | -
isopentadecanoyl-CDPdiacylglycerolsn-glycerol-3-phosphate 3-phosphatidyltransferase | CDP-1,2-diisopentadecanoylglycerol (13-methyl-tetradecanoyl, iso-C15) + Glycerol 3-phosphate => CMP + H+ + Phosphatidylglycerophosphate (13-methyltetradecanoyl, iso-C15) | cytoplasm | 2.7.8.5 | HJ86_RS17305 or HJ86_RS15690 or HJ86_RS03995 | -
isohexadecanoyl-CDPdiacylglycerolsn-glycerol-3-phosphate 3-phosphatidyltransferase | CDP-1,2-diisohexadecanoylglycerol (14-methyl-pentadecanoyl, iso-C16) + Glycerol 3-phosphate => CMP + H+ + Phosphatidylglycerophosphate (14-methylpentadecanoyl, iso-C16) | cytoplasm | 2.7.8.5 | HJ86_RS15690 or HJ86_RS03995 or HJ86_RS17305 | -
Phosphatidylserine syntase (n-C18:0) | CDP-1,2-dioctadecanoylglycerol + L-serine => CMP + H+ + phosphatidylserine (dioctadecanoyl, n-C18:0) | cytoplasm | 2.7.8.8 | HJ86_RS01510 | -
Phosphatidylserine decarboxylase (n-C18:0) | H+ + phosphatidylserine (dioctadecanoyl, n-C18:0) => CO2 + phosphatidylethanolamine (dioctadecanoyl, n-C18:0) | cytoplasm | 4.1.1.65 | HJ86_RS01515 | -
palmitoyl-1-acylglycerol-3-phosphate O-acyltransferase | 1-hexadecanoyl-sn-glycerol 3-phosphate + Palmitoyl-CoA (n-C16:0CoA) => CoA + 1,2-dihexadecanoyl-sn-glycerol 3-phosphate | cytoplasm | 2.3.1.51 | HJ86_RS0125685 or HJ86_RS25180 or HJ86_RS05455 or HJ86_RS05460 or HJ86_RS18990 | -
CDP-diacylglycerol synthetase (n-C16:0) | CTP + H+ + 1,2-dihexadecanoyl-sn-glycerol 3-phosphate => CDP-1,2-dihexadecanoylglycerol + Diphosphate | cytoplasm | 2.7.7.41 | HJ86_RS15140 | -
Phosphatidylserine syntase (n-C16:0) | CDP-1,2-dihexadecanoylglycerol + L-serine => CMP + H+ + phosphatidylserine (dihexadecanoyl, n-C16:0) | cytoplasm | 2.7.8.8 | HJ86_RS01510 | -
Phosphatidylserine decarboxylase (n-C16:0) | H+ + phosphatidylserine (dihexadecanoyl, n-C16:0) => CO2 + phosphatidylethanolamine (dihexadecanoyl, n-C16:0) | cytoplasm | 4.1.1.65 | HJ86_RS01515 | -
isotetradecanoyl-1-acylglycerol-3-phosphate O-acyltransferase | 1-isotetradecanoyl-sn-glycerol 3-phosphate (12-methyl-tridecanoyl, iso-C14) + fa1coa,Iso-C14:0 CoA Isotetradecanoyl-CoA => CoA + H+ + 1,2-diisotetradecanoyl-sn-glycerol 3-phosphate (12-methyl-tridecanoyl, iso-C14) | cytoplasm | 2.3.1.51 | HJ86_RS0125685 or HJ86_RS25180 or HJ86_RS05455 or HJ86_RS18990 or HJ86_RS05460 | -
isotetradecanoyl-phosphatidate cytidylyltransferase | CTP + H+ + 1,2-diisotetradecanoyl-sn-glycerol 3-phosphate (12-methyl-tridecanoyl, iso-C14) => CDP-1,2-diisotetradecanoylglycerol (12-methyl-tridecanoyl, iso-C14) + Diphosphate | cytoplasm | 2.7.7.41 | HJ86_RS15140 | -
isotetradecanoyl-CDPdiacylglycerol-serine O-phosphatidyltransferase | CDP-1,2-diisotetradecanoylglycerol (12-methyl-tridecanoyl, iso-C14) + L-serine => CMP + H+ + Phosphatidylserine (12-methyl-tridecanoyl, iso-C14) | cytoplasm | 2.7.8.8 | HJ86_RS01510 | -
isotetradecanoyl-phosphatidylserine decarboxylase | H+ + Phosphatidylserine (12-methyl-tridecanoyl, iso-C14) => CO2 + Phosphatidylethanolamine (12-methyl-tridecanoyl, iso-C14) | cytoplasm | 4.1.1.65 | HJ86_RS01515 | -
isopentadecanoyl-1-acylglycerol-3-phosphate O-acyltransferase | 1-isopentadecanoyl-sn-glycerol 3-phosphate (13-methyl-tetradecanoyl, iso-C15) + fa3coa,Iso-C15:0 CoA Isopentadecanoyl-CoA => CoA + H+ + 1,2-diisopentadecanoyl-sn-glycerol 3-phosphate (13-methyl-tetradecanoyl, iso-C15) | cytoplasm | 2.3.1.51 | HJ86_RS18990 or HJ86_RS05455 or HJ86_RS05460 or HJ86_RS0125685 or HJ86_RS25180 | -
isopentadecanoyl-phosphatidate cytidylyltransferase | CTP + H+ + 1,2-diisopentadecanoyl-sn-glycerol 3-phosphate (13-methyl-tetradecanoyl, iso-C15) => CDP-1,2-diisopentadecanoylglycerol (13-methyl-tetradecanoyl, iso-C15) + Diphosphate | cytoplasm | 2.7.7.41 | HJ86_RS15140 | -
isopentadecanoyl-CDPdiacylglycerol-serine O-phosphatidyltransferase | CDP-1,2-diisopentadecanoylglycerol (13-methyl-tetradecanoyl, iso-C15) + L-serine => CMP + H+ + Phosphatidylserine (13-methyl-tetradecanoyl, iso-C15) | cytoplasm | 2.7.8.8 | HJ86_RS01510 | -
isopentadecanoyl-phosphatidylserine decarboxylase | H+ + Phosphatidylserine (13-methyl-tetradecanoyl, iso-C15) => CO2 + Phosphatidylethanolamine (13-methyl-tetradecanoyl, iso-C15) | cytoplasm | 4.1.1.65 | HJ86_RS01515 | -
isohexadecanoyl-1-acylglycerol-3-phosphate O-acyltransferase | 1-isohexadecanoyl-sn-glycerol 3-phosphate (14-methyl-pentadecanoyl, iso-C16) + fa6coa,Iso-C16:0 CoA Isohexadecanoyl-CoA => CoA + H+ + 1,2-diisohexadecanoyl-sn-glycerol 3-phosphate (14-methyl-pentadecanoyl, iso-C16) | cytoplasm | 2.3.1.51 | HJ86_RS25180 or HJ86_RS0125685 or HJ86_RS05460 or HJ86_RS05455 or HJ86_RS18990 | -
isohexadecanoyl-phosphatidate cytidylyltransferase | CTP + H+ + 1,2-diisohexadecanoyl-sn-glycerol 3-phosphate (14-methyl-pentadecanoyl, iso-C16) => CDP-1,2-diisohexadecanoylglycerol (14-methyl-pentadecanoyl, iso-C16) + Diphosphate | cytoplasm | 2.7.7.41 | HJ86_RS15140 | -
isohexadecanoyl-CDPdiacylglycerol-serine O-phosphatidyltransferase | CDP-1,2-diisohexadecanoylglycerol (14-methyl-pentadecanoyl, iso-C16) + L-serine => CMP + H+ + Phosphatidylserine (14-methyl-pentadecanoyl, iso-C16) | cytoplasm | 2.7.8.8 | HJ86_RS01510 | -
isohexadecanoyl-phosphatidylserine decarboxylase | H+ + Phosphatidylserine (14-methyl-pentadecanoyl, iso-C16) => CO2 + Phosphatidylethanolamine (14-methyl-pentadecanoyl, iso-C16) | cytoplasm | 4.1.1.65 | HJ86_RS01515 | -
anteisopentadecanoyl-1-acylglycerol-3-phosphate O-acyltransferase | 1-anteisopentadecanoyl-sn-glycerol 3-phosphate (12-methyl-tetradecanoyl, anteiso-C15) + fa4coa,Anteiso-C15:0 CoA Anteisopentadecanoyl-CoA => CoA + H+ + 1,2-dianteisopentadecanoyl-sn-glycerol 3-phosphate (12-methyl-tetradecanoyl, anteiso-C15) | cytoplasm | 2.3.1.51 | HJ86_RS05455 or HJ86_RS18990 or HJ86_RS05460 or HJ86_RS25180 or HJ86_RS0125685 | -
anteisopentadecanoyl-phosphatidate cytidylyltransferase | CTP + H+ + 1,2-dianteisopentadecanoyl-sn-glycerol 3-phosphate (12-methyl-tetradecanoyl, anteiso-C15) => CDP-1,2-dianteisopentadecanoylglycerol (12-methyl-tetradecanoyl, anteiso-C15) + Diphosphate | cytoplasm | 2.7.7.41 | HJ86_RS15140 | -
anteisopentadecanoyl-CDPdiacylglycerol-serine O-phosphatidyltransferase | CDP-1,2-dianteisopentadecanoylglycerol (12-methyl-tetradecanoyl, anteiso-C15) + L-serine => CMP + H+ + Phosphatidylserine (12-methyl-tetradecanoyl, anteiso-C15) | cytoplasm | 2.7.8.8 | HJ86_RS01510 | -
anteisopentadecanoyl-phosphatidylserine decarboxylase | H+ + Phosphatidylserine (12-methyl-tetradecanoyl, anteiso-C15) => CO2 + Phosphatidylethanolamine (12-methyl-tetradecanoyl, anteiso-C15) | cytoplasm | 4.1.1.65 | HJ86_RS01515 | -
CDP-diacylglycerol synthetase (n-C12:0) | CTP + H+ + 1,2-didodecanoyl-sn-glycerol 3-phosphate => CDP-1,2-didodecanoylglycerol + Diphosphate | cytoplasm | 2.7.7.41 | HJ86_RS15140 | -
Phosphatidylserine syntase (n-C12:0) | CDP-1,2-didodecanoylglycerol + L-serine => CMP + H+ + phosphatidylserine (didodecanoyl, n-C12:0) | cytoplasm | 2.7.8.8 | HJ86_RS01510 | -
Phosphatidylserine decarboxylase (n-C12:0) | H+ + phosphatidylserine (didodecanoyl, n-C12:0) => CO2 + phosphatidylethanolamine (didodecanoyl, n-C12:0) | cytoplasm | 4.1.1.65 | HJ86_RS01515 | -
1-tetradecanoyl-sn-glycerol 3-phosphate O-acyltransferase (n-C14:0) | 1-tetradecanoyl-sn-glycerol 3-phosphate + Myristoyl-ACP (n-C14:0ACP) => acyl carrier protein + 1,2-ditetradecanoyl-sn-glycerol 3-phosphate | cytoplasm | 2.3.1.51 | HJ86_RS0125685 or HJ86_RS25180 or HJ86_RS18990 or HJ86_RS05455 or HJ86_RS05460 | -
1-tetradec-7-enoyl-sn-glycerol 3-phosphate O-acyltransferase (n-C14:1) | 1-tetradec-7-enoyl-sn-glycerol 3-phosphate + cis-tetradec-7-enoyl-[acyl-carrier protein] (n-C14:1) => acyl carrier protein + 1,2-ditetradec-7-enoyl-sn-glycerol 3-phosphate | cytoplasm | 2.3.1.51 | HJ86_RS25180 or HJ86_RS0125685 or HJ86_RS05460 or HJ86_RS05455 or HJ86_RS18990 | -
CDP-diacylglycerol synthetase (n-C14:1) | CTP + H+ + 1,2-ditetradec-7-enoyl-sn-glycerol 3-phosphate => CDP-1,2-ditetradec-7-enoylglycerol + Diphosphate | cytoplasm | 2.7.7.41 | HJ86_RS15140 | -
Phosphatidylserine syntase (n-C14:1) | CDP-1,2-ditetradec-7-enoylglycerol + L-serine => CMP + H+ + phosphatidylserine (ditetradec-7-enoyl, n-C14:1) | cytoplasm | 2.7.8.8 | HJ86_RS01510 | -
Phosphatidylserine decarboxylase (n-C14:1) | H+ + phosphatidylserine (ditetradec-7-enoyl, n-C14:1) => CO2 + phosphatidylethanolamine (ditetradec-7-enoyl, n-C14:1) | cytoplasm | 4.1.1.65 | HJ86_RS01515 | -
1-hexadecanoyl-sn-glycerol 3-phosphate O-acyltransferase (n-C16:0) | 1-hexadecanoyl-sn-glycerol 3-phosphate + Palmitoyl-ACP (n-C16:0ACP) => acyl carrier protein + 1,2-dihexadecanoyl-sn-glycerol 3-phosphate | cytoplasm | 2.3.1.51 | HJ86_RS05460 or HJ86_RS05455 or HJ86_RS18990 or HJ86_RS0125685 or HJ86_RS25180 | -
1-hexadec-7-enoyl-sn-glycerol 3-phosphate O-acyltransferase (n-C16:1) | 1-hexadec-9-enoyl-sn-glycerol 3-phosphate + cis-hexadec-9-enoyl-[acyl-carrier protein] (n-C16:1) => acyl carrier protein + 1,2-dihexadec-9-enoyl-sn-glycerol 3-phosphate | cytoplasm | 2.3.1.51 | HJ86_RS0125685 or HJ86_RS25180 or HJ86_RS18990 or HJ86_RS05455 or HJ86_RS05460 | -
CDP-diacylglycerol synthetase (n-C16:1) | CTP + H+ + 1,2-dihexadec-9-enoyl-sn-glycerol 3-phosphate => CDP-1,2-dihexadec-9-enoylglycerol + Diphosphate | cytoplasm | 2.7.7.41 | HJ86_RS15140 | -
Phosphatidylserine syntase (n-C16:1) | CDP-1,2-dihexadec-9-enoylglycerol + L-serine => CMP + H+ + phosphatidylserine (dihexadec-9-enoyl, n-C16:1) | cytoplasm | 2.7.8.8 | HJ86_RS01510 | -
Phosphatidylserine decarboxylase (n-C16:1) | H+ + phosphatidylserine (dihexadec-9-enoyl, n-C16:1) => CO2 + phosphatidylethanolamine (dihexadec-9enoyl, n-C16:1) | cytoplasm | 4.1.1.65 | HJ86_RS01515 | -
1-octadecanoyl-sn-glycerol 3-phosphate O-acyltransferase (n-C18:0) | 1-octadecanoyl-sn-glycerol 3-phosphate + Octadecanoyl-ACP (n-C18:0ACP) => acyl carrier protein + 1,2-dioctadecanoyl-sn-glycerol 3-phosphate | cytoplasm | 2.3.1.51 | HJ86_RS05455 or HJ86_RS05460 or HJ86_RS18990 or HJ86_RS0125685 or HJ86_RS25180 | -
1-octadec-7-enoyl-sn-glycerol 3-phosphate O-acyltransferase (n-C18:1) | 1-octadec-11-enoyl-sn-glycerol 3-phosphate + cis-octadec-11-enoyl-[acyl-carrier protein] (n-C18:1) => acyl carrier protein + 1,2-dioctadec-11-enoyl-sn-glycerol 3-phosphate | cytoplasm | 2.3.1.51 | HJ86_RS18990 or HJ86_RS05455 or HJ86_RS05460 or HJ86_RS25180 or HJ86_RS0125685 | -
CDP-diacylglycerol synthetase (n-C18:1) | CTP + H+ + 1,2-dioctadec-11-enoyl-sn-glycerol 3-phosphate => CDP-1,2-dioctadec-11-enoylglycerol + Diphosphate | cytoplasm | 2.7.7.41 | HJ86_RS15140 | -
Phosphatidylserine syntase (n-C18:1) | CDP-1,2-dioctadec-11-enoylglycerol + L-serine => CMP + H+ + phosphatidylserine (dioctadec-11-enoyl, n-C18:1) | cytoplasm | 2.7.8.8 | HJ86_RS01510 | -
Phosphatidylserine decarboxylase (n-C18:1) | H+ + phosphatidylserine (dioctadec-11-enoyl, n-C18:1) => CO2 + phosphatidylethanolamine (dioctadec-11-enoyl, n-C18:1) | cytoplasm | 4.1.1.65 | HJ86_RS01515 | -
6-carboxyhexanoate-CoA ligase | ATP + CoA + Pimelate => AMP + Pimeloyl-CoA + Diphosphate | cytoplasm | 6.2.1.14 | - | -
diacylglycerol kinase (n-C18:0) | 1,2-Diacyl-sn-glycerol (dioctadecanoyl, n-C18:0) + ATP => ADP + H+ + 1,2-dioctadecanoyl-sn-glycerol 3-phosphate | cytoplasm | 2.7.1.107 | - | -
Glycerophosphodiester Phosphodiesterase (Glycerophosphocholine) | sn-Glycero-3-phosphocholine + H2O => Choline + Glycerol 3-phosphate + H+ | cytoplasm | 3.1.4.2, 3.1.4.46 | HJ86_RS05655 or HJ86_RS01195 | -
Lysophospholipase L1 (2-acylglycerophosphotidate, n-C12:0) | 1-acyl-sn-glycerol 3-phosphate(2-) + H2O => laurate + Glycerol 3-phosphate + H+ | cytoplasm | 3.1.1.5 | HJ86_RS15270 or HJ86_RS08480 or HJ86_RS07960 | -
Lysophospholipase L1 (2-acylglycerophosphotidate, n-C14:0) | 1-tetradecanoyl-sn-glycerol 3-phosphate + H2O => Glycerol 3-phosphate + H+ + tetradecanoate (n-C14:0) | cytoplasm | 3.1.1.5 | HJ86_RS08480 or HJ86_RS15270 or HJ86_RS07960 | -
Lysophospholipase L1 (2-acylglycerophosphotidate, n-C14:1) | 1-tetradec-7-enoyl-sn-glycerol 3-phosphate + H2O => Glycerol 3-phosphate + H+ + tetradecenoate (n-C14:1) | cytoplasm | 3.1.1.5 | HJ86_RS07960 or HJ86_RS15270 or HJ86_RS08480 | -
Lysophospholipase L1 (2-acylglycerophosphotidate, n-C16:0) | 1-hexadecanoyl-sn-glycerol 3-phosphate + H2O => Glycerol 3-phosphate + H+ + Hexadecanoate (n-C16:0) | cytoplasm | 3.1.1.5 | HJ86_RS07960 or HJ86_RS15270 or HJ86_RS08480 | -
Lysophospholipase L1 (2-acylglycerophosphotidate, n-C16:1) | 1-hexadec-9-enoyl-sn-glycerol 3-phosphate + H2O => Glycerol 3-phosphate + H+ + Hexadecenoate (n-C16:1) | cytoplasm | 3.1.1.5 | HJ86_RS07960 or HJ86_RS08480 or HJ86_RS15270 | -
Lysophospholipase L1 (2-acylglycerophosphotidate, n-C18:0) | 1-octadecanoyl-sn-glycerol 3-phosphate + H2O => Glycerol 3-phosphate + H+ + octadecanoate (n-C18:0) | cytoplasm | 3.1.1.5 | HJ86_RS15270 or HJ86_RS08480 or HJ86_RS07960 | -
Lysophospholipase L1 (2-acylglycerophosphotidate, n-C18:1) | 1-octadec-11-enoyl-sn-glycerol 3-phosphate + H2O => Glycerol 3-phosphate + H+ + octadecenoate (n-C18:1) | cytoplasm | 3.1.1.5 | HJ86_RS07960 or HJ86_RS08480 or HJ86_RS15270 | -
Lysophospholipase L1 (2-acylglycerophosphoethanolamine, n-C12:0) | 1-Acyl-sn-glycero-3-phosphoethanolamine (n-C12:0) + H2O => laurate + sn-Glycero-3-phosphoethanolamine + H+ | cytoplasm | 3.1.1.5 | HJ86_RS07960 or HJ86_RS15270 or HJ86_RS08480 | -
Glycerophosphodiester phosphodiesterase (Glycerophosphoethanolamine) | sn-Glycero-3-phosphoethanolamine + H2O => Ethanolamine + Glycerol 3-phosphate + H+ | cytoplasm | 3.1.4.46 | HJ86_RS05655 or HJ86_RS01195 | -
Lysophospholipase L1 (2-acylglycerophosphoethanolamine, n-C14:0) | 1-Acyl-sn-glycero-3-phosphoethanolamine (n-C14:0) + H2O => sn-Glycero-3-phosphoethanolamine + H+ + tetradecanoate (n-C14:0) | cytoplasm | 3.1.1.5 | HJ86_RS07960 or HJ86_RS15270 or HJ86_RS08480 | -
Lysophospholipase L1 (2-acylglycerophosphoethanolamine, n-C14:1) | 1-Acyl-sn-glycero-3-phosphoethanolamine (n-C14:1) + H2O => sn-Glycero-3-phosphoethanolamine + H+ + tetradecenoate (n-C14:1) | cytoplasm | 3.1.1.5 | HJ86_RS07960 or HJ86_RS15270 or HJ86_RS08480 | -
Lysophospholipase L1 (2-acylglycerophosphoethanolamine, n-C16:0) | 1-Acyl-sn-glycero-3-phosphoethanolamine (n-C16:0) + H2O => sn-Glycero-3-phosphoethanolamine + H+ + Hexadecanoate (n-C16:0) | cytoplasm | 3.1.1.5 | HJ86_RS07960 or HJ86_RS08480 or HJ86_RS15270 | -
Lysophospholipase L1 (2-acylglycerophosphoethanolamine, n-C16:1) | 1-Acyl-sn-glycero-3-phosphoethanolamine (n-C16:1) + H2O => sn-Glycero-3-phosphoethanolamine + H+ + Hexadecenoate (n-C16:1) | cytoplasm | 3.1.1.5 | HJ86_RS15270 or HJ86_RS08480 or HJ86_RS07960 | -
Lysophospholipase L1 (2-acylglycerophosphoethanolamine, n-C18:0) | 1-Acyl-sn-glycero-3-phosphoethanolamine (n-C18:0) + H2O => sn-Glycero-3-phosphoethanolamine + H+ + octadecanoate (n-C18:0) | cytoplasm | 3.1.1.5 | HJ86_RS15270 or HJ86_RS08480 or HJ86_RS07960 | -
Lysophospholipase L1 (2-acylglycerophosphoethanolamine, n-C18:1) | 1-Acyl-sn-glycero-3-phosphoethanolamine (n-C18:1) + H2O => sn-Glycero-3-phosphoethanolamine + H+ + octadecenoate (n-C18:1) | cytoplasm | 3.1.1.5 | HJ86_RS07960 or HJ86_RS15270 or HJ86_RS08480 | -
Lysophospholipase L1 (2-acylglycerophosphoglycerol, n-C12:0) | 1-Acyl-sn-glycero-3-phosphoglycerol (n-C12:0) + H2O => laurate + Glycerophosphoglycerol + H+ | cytoplasm | 3.1.1.5 | HJ86_RS15270 or HJ86_RS08480 or HJ86_RS07960 | -
Glycerophosphodiester phosphodiesterase (Glycerophosphoglycerol) | Glycerophosphoglycerol + H2O => Glycerol 3-phosphate + Glycerol + H+ | cytoplasm | 3.1.4.46 | HJ86_RS01195 or HJ86_RS05655 | -
Lysophospholipase L1 (2-acylglycerophosphoglycerol, n-C14:0) | 1-Acyl-sn-glycero-3-phosphoglycerol (n-C14:0) + H2O => Glycerophosphoglycerol + H+ + tetradecanoate (n-C14:0) | cytoplasm | 3.1.1.5 | HJ86_RS07960 or HJ86_RS08480 or HJ86_RS15270 | -
Lysophospholipase L1 (2-acylglycerophosphoglycerol, n-C14:1) | 1-Acyl-sn-glycero-3-phosphoglycerol (n-C14:1) + H2O => Glycerophosphoglycerol + H+ + tetradecenoate (n-C14:1) | cytoplasm | 3.1.1.5 | HJ86_RS07960 or HJ86_RS15270 or HJ86_RS08480 | -
Lysophospholipase L1 (2-acylglycerophosphoglycerol, n-C16:0) | 1-Acyl-sn-glycero-3-phosphoglycerol (n-C16:0) + H2O => Glycerophosphoglycerol + H+ + Hexadecanoate (n-C16:0) | cytoplasm | 3.1.1.5 | HJ86_RS07960 or HJ86_RS15270 or HJ86_RS08480 | -
Lysophospholipase L1 (2-acylglycerophosphoglycerol, n-C16:1) | 1-Acyl-sn-glycero-3-phosphoglycerol (n-C16:1) + H2O => Glycerophosphoglycerol + H+ + Hexadecenoate (n-C16:1) | cytoplasm | 3.1.1.5 | HJ86_RS07960 or HJ86_RS08480 or HJ86_RS15270 | -
Lysophospholipase L1 (2-acylglycerophosphoglycerol, n-C18:0) | 1-Acyl-sn-glycero-3-phosphoglycerol (n-C18:0) + H2O => Glycerophosphoglycerol + H+ + octadecanoate (n-C18:0) | cytoplasm | 3.1.1.5 | HJ86_RS07960 or HJ86_RS15270 or HJ86_RS08480 | -
Lysophospholipase L1 (2-acylglycerophosphoglycerol, n-C18:1) | 1-Acyl-sn-glycero-3-phosphoglycerol (n-C18:1) + H2O => Glycerophosphoglycerol + H+ + octadecenoate (n-C18:1) | cytoplasm | 3.1.1.5 | HJ86_RS15270 or HJ86_RS08480 or HJ86_RS07960 | -
Lysophospholipase L2 (2-acylglycerophosphotidate, n-C12:0) | 2-dodecanoyl-sn-glycerol 3-phosphate + H2O => laurate + Glycerol 3-phosphate + 2 H+ | cytoplasm | 3.1.1.5 | HJ86_RS07960 or HJ86_RS08480 or HJ86_RS15270 | -
Lysophospholipase L2 (2-acylglycerophosphotidate, n-C14:0) | 2-tetradecanoyl-sn-glycerol 3-phosphate + H2O => Glycerol 3-phosphate + 2 H+ + tetradecanoate (n-C14:0) | cytoplasm | 3.1.1.5 | HJ86_RS07960 or HJ86_RS08480 or HJ86_RS15270 | -
Lysophospholipase L2 (2-acylglycerophosphotidate, n-C14:1) | 2-tetradec-7-enoyl-sn-glycerol 3-phosphate + H2O => Glycerol 3-phosphate + 2 H+ + tetradecenoate (n-C14:1) | cytoplasm | 3.1.1.5 | HJ86_RS07960 or HJ86_RS08480 or HJ86_RS15270 | -
Lysophospholipase L2 (2-acylglycerophosphotidate, n-C16:0) | 2-hexadecanoyl-sn-glycerol 3-phosphate + H2O => Glycerol 3-phosphate + 2 H+ + Hexadecanoate (n-C16:0) | cytoplasm | 3.1.1.5 | HJ86_RS08480 or HJ86_RS15270 or HJ86_RS07960 | -
Lysophospholipase L2 (2-acylglycerophosphotidate, n-C16:1) | 2-hexadec-9-enoyl-sn-glycerol 3-phosphate + H2O => Glycerol 3-phosphate + 2 H+ + Hexadecenoate (n-C16:1) | cytoplasm | 3.1.1.5 | HJ86_RS07960 or HJ86_RS15270 or HJ86_RS08480 | -
Lysophospholipase L2 (2-acylglycerophosphotidate, n-C18:0) | 2-octadecanoyl-sn-glycerol 3-phosphate + H2O => Glycerol 3-phosphate + 2 H+ + octadecanoate (n-C18:0) | cytoplasm | 3.1.1.5 | HJ86_RS07960 or HJ86_RS15270 or HJ86_RS08480 | -
Lysophospholipase L2 (2-acylglycerophosphotidate, n-C18:1) | 2-octadec-11-enoyl-sn-glycerol 3-phosphate + H2O => Glycerol 3-phosphate + 2 H+ + octadecenoate (n-C18:1) | cytoplasm | 3.1.1.5 | HJ86_RS08480 or HJ86_RS15270 or HJ86_RS07960 | -
Lysophospholipase L2 (2-acylglycerophosphoethanolamine, n-C12:0) | 2-Acyl-sn-glycero-3-phosphoethanolamine (n-C12:0) + H2O => laurate + sn-Glycero-3-phosphoethanolamine + H+ | cytoplasm | 3.1.1.5 | HJ86_RS07960 or HJ86_RS15270 or HJ86_RS08480 | -
Lysophospholipase L2 (2-acylglycerophosphoethanolamine, n-C14:0) | 2-Acyl-sn-glycero-3-phosphoethanolamine (n-C14:0) + H2O => sn-Glycero-3-phosphoethanolamine + H+ + tetradecanoate (n-C14:0) | cytoplasm | 3.1.1.5 | HJ86_RS07960 or HJ86_RS08480 or HJ86_RS15270 | -
Lysophospholipase L2 (2-acylglycerophosphoethanolamine, n-C14:1) | 2-Acyl-sn-glycero-3-phosphoethanolamine (n-C14:1) + H2O => sn-Glycero-3-phosphoethanolamine + H+ + tetradecenoate (n-C14:1) | cytoplasm | 3.1.1.5 | HJ86_RS07960 or HJ86_RS15270 or HJ86_RS08480 | -
Lysophospholipase L2 (2-acylglycerophosphoethanolamine, n-C16:0) | 2-Acyl-sn-glycero-3-phosphoethanolamine (n-C16:0) + H2O => sn-Glycero-3-phosphoethanolamine + H+ + Hexadecanoate (n-C16:0) | cytoplasm | 3.1.1.5 | HJ86_RS07960 or HJ86_RS08480 or HJ86_RS15270 | -
Lysophospholipase L2 (2-acylglycerophosphoethanolamine, n-C16:1) | 2-Acyl-sn-glycero-3-phosphoethanolamine (n-C16:1) + H2O => sn-Glycero-3-phosphoethanolamine + H+ + Hexadecenoate (n-C16:1) | cytoplasm | 3.1.1.5 | HJ86_RS08480 or HJ86_RS15270 or HJ86_RS07960 | -
Lysophospholipase L2 (2-acylglycerophosphoethanolamine, n-C18:0) | 2-Acyl-sn-glycero-3-phosphoethanolamine (n-C18:0) + H2O => sn-Glycero-3-phosphoethanolamine + H+ + octadecanoate (n-C18:0) | cytoplasm | 3.1.1.5 | HJ86_RS08480 or HJ86_RS15270 or HJ86_RS07960 | -
Lysophospholipase L2 (2-acylglycerophosphoethanolamine, n-C18:1) | 2-Acyl-sn-glycero-3-phosphoethanolamine (n-C18:1) + H2O => sn-Glycero-3-phosphoethanolamine + H+ + octadecenoate (n-C18:1) | cytoplasm | 3.1.1.5 | HJ86_RS07960 or HJ86_RS15270 or HJ86_RS08480 | -
Lysophospholipase L2 (2-acylglycerophosphoglycerol, n-C12:0) | 2-Acyl-sn-glycero-3-phosphoglycerol (n-C12:0) + H2O => laurate + Glycerophosphoglycerol + H+ | cytoplasm | 3.1.1.5 | HJ86_RS08480 or HJ86_RS15270 or HJ86_RS07960 | -
Lysophospholipase L2 (2-acylglycerophosphoglycerol, n-C14:0) | 2-Acyl-sn-glycero-3-phosphoglycerol (n-C14:0) + H2O => Glycerophosphoglycerol + H+ + tetradecanoate (n-C14:0) | cytoplasm | 3.1.1.5 | HJ86_RS07960 or HJ86_RS08480 or HJ86_RS15270 | -
Lysophospholipase L2 (2-acylglycerophosphoglycerol, n-C14:1) | 2-Acyl-sn-glycero-3-phosphoglycerol (n-C14:1) + H2O => Glycerophosphoglycerol + H+ + tetradecenoate (n-C14:1) | cytoplasm | 3.1.1.5 | HJ86_RS08480 or HJ86_RS15270 or HJ86_RS07960 | -
Lysophospholipase L2 (2-acylglycerophosphoglycerol, n-C16:0) | 2-Acyl-sn-glycero-3-phosphoglycerol (n-C16:0) + H2O => Glycerophosphoglycerol + H+ + Hexadecanoate (n-C16:0) | cytoplasm | 3.1.1.5 | HJ86_RS07960 or HJ86_RS15270 or HJ86_RS08480 | -
Lysophospholipase L2 (2-acylglycerophosphoglycerol, n-C16:1) | 2-Acyl-sn-glycero-3-phosphoglycerol (n-C16:1) + H2O => Glycerophosphoglycerol + H+ + Hexadecenoate (n-C16:1) | cytoplasm | 3.1.1.5 | HJ86_RS07960 or HJ86_RS15270 or HJ86_RS08480 | -
Lysophospholipase L2 (2-acylglycerophosphoglycerol, n-C18:0) | 2-Acyl-sn-glycero-3-phosphoglycerol (n-C18:0) + H2O => Glycerophosphoglycerol + H+ + octadecanoate (n-C18:0) | cytoplasm | 3.1.1.5 | HJ86_RS08480 or HJ86_RS15270 or HJ86_RS07960 | -
Lysophospholipase L2 (2-acylglycerophosphoglycerol, n-C18:1) | 2-Acyl-sn-glycero-3-phosphoglycerol (n-C18:1) + H2O => Glycerophosphoglycerol + H+ + octadecenoate (n-C18:1) | cytoplasm | 3.1.1.5 | HJ86_RS07960 or HJ86_RS08480 or HJ86_RS15270 | -

Subsystem: Glycerophospholipid metabolism